blankName (saracardoso/Metabolic_Models): genome-scale metabolic model of Homo sapiens
File 32_scrEXT009_Follicular CD4 Tcells.xml.gz in the GitHub repository saracardoso/Metabolic_Models.

The model has 11894 reactions, 7131 metabolites and 3052 genes. Metabolites by compartment: cytosol 2708, extracellular 1599, mitochondria 817, endoplasmic reticulum 783, peroxisome 422, lysosome 395, Golgi apparatus 286, nucleus 120, inner mitochondria 1.

Subsystems (reactions, genes):
- Transport reactions: 4034, 586
- Exchange/demand reactions: 1497, 0
- Drug metabolism: 572, 55
- Fatty acid oxidation: 455, 65
- Peptide metabolism: 242, 0
- Bile acid biosynthesis: 230, 97
- Formation and hydrolysis of cholesterol esters: 173, 4
- Leukotriene metabolism: 169, 205
- Carnitine shuttle (endoplasmic reticular): 131, 7
- Xenobiotics metabolism: 122, 98
- Sphingolipid metabolism: 120, 134
- Nucleotide metabolism: 118, 159
- Arachidonic acid metabolism: 118, 107
- Carnitine shuttle (mitochondrial): 112, 8
- Phenylalanine, tyrosine and tryptophan biosynthesis: 106, 109
- Purine metabolism: 104, 138
- Glycerophospholipid metabolism: 94, 109
- Inositol phosphate metabolism: 87, 108
- N-glycan metabolism: 84, 69
- Keratan sulfate degradation: 76, 13
- Omega-3 fatty acid metabolism: 75, 53
- Glycerolipid metabolism: 74, 66
- Pyrimidine metabolism: 73, 75
- Steroid metabolism: 73, 92
- Fatty acid activation (cytosolic): 67, 17
- Arginine and proline metabolism: 65, 53
- Glycine, serine and threonine metabolism: 63, 50
- Retinol metabolism: 63, 99
- Fatty acid biosynthesis: 62, 22
- Acyl-CoA hydrolysis: 62, 8
- Estrogen metabolism: 62, 71
- Folate metabolism: 62, 18
- Prostaglandin biosynthesis: 61, 39
- Beta oxidation of even-chain fatty acids (mitochondrial): 59, 13
- Keratan sulfate biosynthesis: 59, 22
- Cholesterol metabolism: 57, 31
- Carnitine shuttle (cytosolic): 56, 3
- Fatty acid activation (endoplasmic reticular): 55, 11
- Tyrosine metabolism: 53, 40
- Miscellaneous: 53, 68
- Valine, leucine, and isoleucine metabolism: 52, 48
- Beta oxidation of even-chain fatty acids (peroxisomal): 50, 9
- Blood group biosynthesis: 49, 16
- Tricarboxylic acid cycle and glyoxylate/dicarboxylate metabolism: 47, 53
- Chondroitin / heparan sulfate biosynthesis: 45, 44
- Vitamin E metabolism: 45, 55
- Chondroitin sulfate degradation: 44, 17
- Glycolysis / Gluconeogenesis: 40, 81
- Cysteine and methionine metabolism: 40, 39
- Glycosphingolipid biosynthesis-lacto and neolacto series: 40, 25
- Omega-6 fatty acid metabolism: 39, 38
- Starch and sucrose metabolism: 38, 31
- Beta oxidation of unsaturated fatty acids (n-9) (peroxisomal): 38, 9
- Beta oxidation of odd-chain fatty acids (mitochondrial): 38, 12
- Alanine, aspartate and glutamate metabolism: 37, 37
- Lysine metabolism: 37, 46
- Protein degradation: 35, 21
- Pyruvate metabolism: 33, 47
- Bile acid recycling: 33, 16
- Amino sugar and nucleotide sugar metabolism: 32, 31
- Fatty acid biosynthesis (unsaturated): 32, 15
- Glycosphingolipid biosynthesis-ganglio series: 32, 24
- Nicotinate and nicotinamide metabolism: 32, 48
- Fatty acid biosynthesis (even-chain): 30, 6
- Eicosanoid metabolism: 30, 32
- Heparan sulfate degradation: 30, 13
- Pentose phosphate pathway: 29, 29
- Fatty acid biosynthesis (odd-chain): 29, 1
- Linoleate metabolism: 29, 61
- Androgen metabolism: 29, 23
- Glycosylphosphatidylinositol (GPI)-anchor biosynthesis: 29, 25
- Vitamin D metabolism: 28, 10
- Cholesterol biosynthesis 1 (Bloch pathway): 27, 21
- Biopterin metabolism: 27, 12
- Pool reactions: 25, 19
- Protein assembly: 24, 13
- Beta oxidation of poly-unsaturated fatty acids (mitochondrial): 22, 11
- Galactose metabolism: 21, 29
- Propanoate metabolism: 21, 45
- Acylglycerides metabolism: 21, 39
- Beta oxidation of phytanic acid (peroxisomal): 21, 24
- Beta oxidation of unsaturated fatty acids (n-9) (mitochondrial): 21, 14
- Glycosphingolipid metabolism: 21, 78
- Isolated: 21, 474
- Aminoacyl-tRNA biosynthesis: 20, 20
- Fatty acid elongation (even-chain): 20, 15
- O-glycan metabolism: 19, 33
- Beta oxidation of di-unsaturated fatty acids (n-6) (peroxisomal): 19, 11
- Beta oxidation of di-unsaturated fatty acids (n-6) (mitochondrial): 19, 16
- Pantothenate and CoA biosynthesis: 19, 15
- Porphyrin metabolism: 18, 18
- Fructose and mannose metabolism: 17, 27
- Glutathione metabolism: 17, 33
- Beta oxidation of unsaturated fatty acids (n-7) (mitochondrial): 17, 14
- Cholesterol biosynthesis 3 (Kandustch-Russell pathway): 16, 9
- Pentose and glucuronate interconversions: 15, 13
- Histidine metabolism: 15, 45
- Tryptophan metabolism: 14, 19
- Biotin metabolism: 14, 4
- Beta-alanine metabolism: 13, 19
- Beta oxidation of branched-chain fatty acids (mitochondrial): 13, 10
- Serotonin and melatonin biosynthesis: 13, 29
- Metabolism of other amino acids: 12, 9
- Fatty acid elongation (odd-chain): 12, 15
- Fatty acid desaturation (even-chain): 12, 6
- Dietary fiber binding: 12, 0
- Glucocorticoid biosynthesis: 11, 8
- Ascorbate and aldarate metabolism: 11, 8
- Vitamin B6 metabolism: 11, 8
- Oxidative phosphorylation: 10, 100
- ROS detoxification: 10, 4
- Terpenoid backbone biosynthesis: 10, 8
- Glycosphingolipid biosynthesis-globo series: 10, 13
- Ubiquinone synthesis: 10, 3
- Artificial reactions: 9, 0
- Protein modification: 8, 205
- Sulfur metabolism: 8, 7
- C5-branched dibasic acid metabolism: 8, 3
- Carnitine shuttle (peroxisomal): 8, 7
- Beta oxidation of unsaturated fatty acids (n-7) (peroxisomal): 8, 9
- Ether lipid metabolism: 8, 40
- Phosphatidylinositol phosphate metabolism: 8, 9
- Butanoate metabolism: 7, 18
- Riboflavin metabolism: 6, 13
- Thiamine metabolism: 6, 3
- Vitamin A metabolism: 6, 7
- Phenylalanine metabolism: 6, 3
- Cholesterol biosynthesis 2: 4, 3
- Heme synthesis: 4, 2
- Vitamin B12 metabolism: 3, 2
- Heme degradation: 3, 3
- CoA synthesis: 3, 1
- Fatty acid desaturation (odd-chain): 2, 2
- Urea cycle: 2, 1
- Hippurate metabolism: 2, 0
- Lipoic acid metabolism: 1, 1
- Beta oxidation of odd-chain fatty acids (peroxisomal): 1, 0
- Vitamin C metabolism: 1, 0
- Vitamin B2 metabolism: 1, 1
- CoA catabolism: 1, 0

Biomass reaction Protein pool for biomass reaction: 0.0721 glycyl-tRNA(gly) + 0.0801 L-alanyl-tRNA(ala) + 0.0512 L-arginyl-tRNA(arg) + 0.0375 L-asparaginyl-tRNA(asn) + 0.0556 L-aspartyl-tRNA(asp) + 0.0183 L-cysteinyl-tRNA(cys) + 0.0428 L-glutaminyl-tRNA(gln) + 0.0783 L-glutamyl-tRNA(glu) + 0.0228 L-histidyl-tRNA(his) + 0.0442 L-isoleucyl-tRNA(ile) + 0.0911 L-leucyl-tRNA(leu) + 0.0719 L-lysyl-tRNA(lys) + 0.0222 L-methionyl-tRNA(met) + 0.0368 L-phenylalanyl-tRNA(phe) + 0.051 L-prolyl-tRNA(pro) + 0.0661 L-seryl-tRNA(ser) + 0.0535 L-threonyl-tRNA(thr) + 0.0098 L-tryptophanyl-tRNA(trp) + 0.0281 L-tyrosyl-tRNA(tyr) + 0.0667 L-valyl-tRNA(val) => 0.0801 tRNA(ala) + 0.0512 tRNA(arg) + 0.0375 tRNA(asn) + 0.0556 tRNA(asp) + 0.0183 tRNA(cys) + 0.0428 tRNA(gln) + 0.0783 tRNA(glu) + 0.0721 tRNA(gly) + 0.0228 tRNA(his) + 0.0442 tRNA(ile) + 0.0911 tRNA(leu) + 0.0719 tRNA(lys) + 0.0222 tRNA(met) + 0.0368 tRNA(phe) + 0.051 tRNA(pro) + 0.0661 tRNA(ser) + 0.0535 tRNA(thr) + 0.0098 tRNA(trp) + 0.0281 tRNA(tyr) + 0.0667 tRNA(val) + protein pool biomass

Biomass reaction Lipid pool for biomass reaction: 0.1155 cholesterol + 0.0115 cholesterol-ester pool + 0.0205 CL pool + 0.5029 PC-LD pool + 0.1905 PE-LD pool + 0.0692 PI pool + 0.019 PS-LD pool + 0.0613 SM pool + 0.0096 PG-CL pool => lipid pool biomass